Folate biosynthesis in [Eubacterium] sp. CAG:581 (metagenomic species pangenome msp_0529)
Subsystem of Gut microbiome atlas model msp_0529, a genome-scale metabolic model of [Eubacterium] sp. CAG:581 (metagenomic species pangenome msp_0529). It holds 9 reactions.
The model file names no subsystems; reactions are grouped by the subsystem or pathway that their identifiers have in BiGG, VMH, KEGG or MetaCyc, so a group may be only a fragment of its pathway.

1. chorismate:L-glutamine aminotransferase (rxn01257), EC 2.6.1.85
   L-Glutamine + Chorismate => L-Glutamate + ADC  (cytosol)

2. Tetrahydrofolate:L-glutamate gamma-ligase (ADP-forming) (rxn00689), EC 6.3.2.17
   ATP + L-Glutamate + Tetrahydrofolate => ADP + Phosphate + H+ + THF-L-glutamate  (cytosol)

3. 7,8-dihydropteroate:L-glutamate ligase (ADP-forming) (rxn01603), EC 6.3.2.12, 6.3.2.17
   ATP + L-Glutamate + Dihydropteroate => ADP + Phosphate + H+ + Dihydrofolate  (cytosol)

4. 2-Amino-4-hydroxy-6-(erythro-1,2,3-trihydroxypropyl) (rxn02986), EC 4.2.3.12
   7,8-Dihydroneopterin 3'-triphosphate <=> H+ + Triphosphate + 6-Pyruvoyltetrahydropterin  (cytosol)

5. 2-Amino-4-hydroxy-6-(erythro-1,2,3-trihydroxypropyl) (rxn03167), EC 3.1.3.1
   3 H2O + 7,8-Dihydroneopterin 3'-triphosphate => 3 Phosphate + 3 H+ + Dihydroneopterin  (cytosol)

6. 2-Amino-4-hydroxy-6-(D-erythro-1,2,3-trihydroxypropyl)-7,8- (rxn02504), EC 4.1.2.25
   Dihydroneopterin <=> Glycolaldehyde + 6-hydroxymethyl dihydropterin  (cytosol)

7. 2-Amino-4-hydroxy-6-hydroxymethyl-7,8-dihydropteridine:4- (rxn02200), EC 2.5.1.15
   ABEE + 6-hydroxymethyl dihydropterin => H2O + Dihydropteroate  (cytosol)

8. ATP:2-amino-4-hydroxy-6-hydroxymethyl-7,8-dihydropteridine (rxn02503), EC 2.7.6.3
   ATP + 6-hydroxymethyl dihydropterin => AMP + 2-Amino-4-hydroxy-6-hydroxymethyl-7-8-dihydropteridinediphosphate  (cytosol)

9. 2-Amino-4-hydroxy-6-hydroxymethyl-7,8-dihydropteridine- (rxn02201), EC 2.5.1.15
   ABEE + 2-Amino-4-hydroxy-6-hydroxymethyl-7-8-dihydropteridinediphosphate => PPi + Dihydropteroate  (cytosol)